One subsystem of GCA_000018045.1 (dienerlab/2026_strain_course), a genome-scale metabolic model of an organism or community that the file does not name: 40 reactions and 9 genes.

1. Succinyl-CoA:acetyl-CoA C-acyltransferase, EC 2.3.1.16, 2.3.1.9
   CoA + 3-Oxoadipyl-CoA -> Acetyl-CoA + Succinyl-CoA  (cytosol)
   Genes: CP000822_1_154 or CP000822_1_3508 or CP000822_1_369 or CP000822_1_457

2. acetyl-CoA:propanoyl-CoA 2-C-acetyltransferase, EC 2.3.1.16, 2.3.1.9
   Acetyl-CoA + Propionyl-CoA <-> CoA + 2-Methylacetoacetyl-CoA  (cytosol)
   Genes: CP000822_1_154 or CP000822_1_3508 or CP000822_1_369 or CP000822_1_457

3. butanoyl-CoA:acetyl-CoA C-butanoyltransferase, EC 2.3.1.16, 2.3.1.9
   Acetyl-CoA + Butyryl-CoA <-> CoA + 3-Oxohexanoyl-CoA  (cytosol)
   Genes: CP000822_1_154 or CP000822_1_3508 or CP000822_1_369 or CP000822_1_457

4. (S)-Hydroxyhexanoyl-CoA:NAD+ oxidoreductase, EC 1.1.1.35
   NAD + (S)-Hydroxyhexanoyl-CoA <-> H+ + NADH + 3-Oxohexanoyl-CoA  (cytosol)
   Genes: CP000822_1_155 or CP000822_1_370 or CP000822_1_722

5. Octanoyl-CoA:acetyl-CoA C-acyltransferase, EC 2.3.1.16, 2.3.1.9
   Acetyl-CoA + Octanoyl-CoA <-> CoA + 3-Oxodecanoyl-CoA  (cytosol)
   Genes: CP000822_1_154 or CP000822_1_3508 or CP000822_1_369 or CP000822_1_457

6. (S)-Hydroxydecanoyl-CoA:NAD+ oxidoreductase, EC 1.1.1.35
   NAD + (S)-Hydroxydecanoyl-CoA <-> H+ + NADH + 3-Oxodecanoyl-CoA  (cytosol)
   Genes: CP000822_1_155 or CP000822_1_370 or CP000822_1_722

7. myristoyl-CoA:acetylCoA C-myristoyltransferase, EC 2.3.1.16, 2.3.1.9
   Acetyl-CoA + Myristoyl-CoA <-> CoA + 3-Oxopalmitoyl-CoA  (cytosol)
   Genes: CP000822_1_154 or CP000822_1_3508 or CP000822_1_369 or CP000822_1_457

8. (S)-3-Hydroxyhexadecanoyl-CoA:NAD+ oxidoreductase, EC 1.1.1.35
   NAD + (S)-3-Hydroxyhexadecanoyl-CoA <-> H+ + NADH + 3-Oxopalmitoyl-CoA  (cytosol)
   Genes: CP000822_1_155 or CP000822_1_370 or CP000822_1_722

9. Decanoyl-CoA:acetyl-CoA C-acyltransferase, EC 2.3.1.16, 2.3.1.9
   Acetyl-CoA + Decanoyl-CoA <-> CoA + 3-Oxododecanoyl-CoA  (cytosol)
   Genes: CP000822_1_154 or CP000822_1_3508 or CP000822_1_369 or CP000822_1_457

10. (S)-3-Hydroxydodecanoyl-CoA:NAD+ oxidoreductase, EC 1.1.1.35
   NAD + (S)-3-Hydroxydodecanoyl-CoA <-> H+ + NADH + 3-Oxododecanoyl-CoA  (cytosol)
   Genes: CP000822_1_155 or CP000822_1_370 or CP000822_1_722

11. Hexanoyl-CoA:acetyl-CoA C-acyltransferase, EC 2.3.1.16, 2.3.1.9
   Acetyl-CoA + Hexanoyl-CoA <-> CoA + 3-Oxooctanoyl-CoA  (cytosol)
   Genes: CP000822_1_154 or CP000822_1_3508 or CP000822_1_369 or CP000822_1_457

12. (S)-Hydroxyoctanoyl-CoA:NAD+ oxidoreductase, EC 1.1.1.35
   NAD + (S)-Hydroxyoctanoyl-CoA <-> H+ + NADH + 3-Oxooctanoyl-CoA  (cytosol)
   Genes: CP000822_1_155 or CP000822_1_370 or CP000822_1_722

13. rxn03796, EC 2.3.1.16, 2.3.1.9
   CoA + Benzoyl acetyl-CoA <-> H+ + Acetyl-CoA + Benzoyl-CoA  (cytosol)
   Genes: CP000822_1_154 or CP000822_1_3508 or CP000822_1_369 or CP000822_1_457

14. Acyl-CoA:acetyl-CoA C-acyltransferase, EC 2.3.1.16, 2.3.1.9
   Acetyl-CoA + Acyl-CoA <-> CoA + 3-Oxoacyl-CoA  (cytosol)
   Genes: CP000822_1_154 or CP000822_1_3508 or CP000822_1_369 or CP000822_1_457

15. (3S)-3-Hydroxyacyl-CoA:NAD+ oxidoreductase, EC 1.1.1.35
   NAD + (S)-3-Hydroxyacyl-CoA <-> H+ + NADH + 3-Oxoacyl-CoA  (cytosol)
   Genes: CP000822_1_155 or CP000822_1_370 or CP000822_1_722

16. Lauroyl-CoA:acetyl-CoA C-acyltransferase, EC 2.3.1.16, 2.3.1.9
   Acetyl-CoA + Lauroyl-CoA <-> CoA + 3-Oxotetradecanoyl-CoA  (cytosol)
   Genes: CP000822_1_154 or CP000822_1_3508 or CP000822_1_369 or CP000822_1_457

17. (S)-3-Hydroxytetradecanoyl-CoA:NAD+ oxidoreductase, EC 1.1.1.35
   H+ + NADH + 3-Oxotetradecanoyl-CoA -> NAD + (S)-3-Hydroxytetradecanoyl-CoA  (cytosol)
   Genes: CP000822_1_155 or CP000822_1_370 or CP000822_1_722

18. rxn07681, EC 2.3.1.16, 2.3.1.9
   Acetyl-CoA + OPC6-CoA <-> CoA + 3-Oxo-OPC8-CoA  (cytosol)
   Genes: CP000822_1_154 or CP000822_1_3508 or CP000822_1_369 or CP000822_1_457

19. rxn07680, EC 1.1.1.35
   NAD + 3-Hydroxy-OPC8-CoA <-> H+ + NADH + 3-Oxo-OPC8-CoA  (cytosol)
   Genes: CP000822_1_155 or CP000822_1_370 or CP000822_1_722

20. rxn07685, EC 2.3.1.16, 2.3.1.9
   Acetyl-CoA + OPC4-CoA <-> CoA + 3-Oxo-OPC6-CoA  (cytosol)
   Genes: CP000822_1_154 or CP000822_1_3508 or CP000822_1_369 or CP000822_1_457

21. rxn07684, EC 1.1.1.35
   NAD + 3-Hydroxy-OPC6-CoA <-> H+ + NADH + 3-Oxo-OPC6-CoA  (cytosol)
   Genes: CP000822_1_155 or CP000822_1_370 or CP000822_1_722

22. rxn07689, EC 2.3.1.16, 2.3.1.9
   Acetyl-CoA + (+)-7-Isojasmonic acid CoA <-> CoA + 3-Oxo-OPC4-CoA  (cytosol)
   Genes: CP000822_1_154 or CP000822_1_3508 or CP000822_1_369 or CP000822_1_457

23. rxn07688, EC 1.1.1.35
   NAD + 3-Hydroxy-OPC4-CoA <-> H+ + NADH + 3-Oxo-OPC4-CoA  (cytosol)
   Genes: CP000822_1_155 or CP000822_1_370 or CP000822_1_722

24. rxn07727, EC 2.3.1.16, 2.3.1.9
   Acetyl-CoA + (4Z,7Z,10Z,13Z,16Z,19Z)-Docosahexaenoyl-CoA <-> CoA + (6Z,9Z,12Z,15Z,18Z,21Z)-3-Oxotetracosahexa-6,9,12,15,18,21-enoyl-CoA  (cytosol)
   Genes: CP000822_1_154 or CP000822_1_3508 or CP000822_1_369 or CP000822_1_457

25. rxn07743, EC 2.3.1.16, 2.3.1.9
   Acetyl-CoA + (4Z,7Z,10Z,13Z,16Z)-Docosapentaenoyl-CoA <-> CoA + (6Z,9Z,12Z,15Z,18Z)-3-Oxotetracosapenta-6,9,12,15,18-enoyl-CoA  (cytosol)
   Genes: CP000822_1_154 or CP000822_1_3508 or CP000822_1_369 or CP000822_1_457

26. 7-methyl-3-oxo-6-octenoyl-CoA:acetyl-CoA C-acyltransferase, EC 2.3.1.16, 2.3.1.9
   CoA + 7-Methyl-3-oxo-6-octenoyl-CoA <-> Acetyl-CoA + 5-Methylhex-4-enoyl-CoA  (cytosol)
   Genes: CP000822_1_154 or CP000822_1_3508 or CP000822_1_369 or CP000822_1_457

27. 3-methylcrotonyl-CoA:acetyl-CoA C-acyltransferase, EC 2.3.1.16, 2.3.1.9
   CoA + 5-Methyl-3-oxo-4-hexenoyl-CoA <-> H+ + Acetyl-CoA + Dimethylacryloyl-CoA  (cytosol)
   Genes: CP000822_1_154 or CP000822_1_3508 or CP000822_1_369 or CP000822_1_457

28. (S)-3-Hydroxybutanoyl-CoA:NAD+ oxidoreductase, EC 1.1.1.35
   NAD + (S)-3-Hydroxybutyryl-CoA <-> H+ + NADH + Acetoacetyl-CoA  (cytosol)
   Genes: CP000822_1_155 or CP000822_1_370 or CP000822_1_722

29. 3alpha,7alpha,24-trihydroxy-5beta-cholestanoyl-CoA:NAD+ oxidoreductase, EC 1.1.1.35
   NAD + 3alpha,7alpha,24-Trihydroxy-5beta-cholestanoyl-CoA <-> H+ + NADH + 3alpha,7alpha-Dihydroxy-5beta-24-oxocholestanoyl-CoA  (cytosol)
   Genes: CP000822_1_155 or CP000822_1_370 or CP000822_1_722

30. acetyl-CoA C-acyltransferase, putative / 3-ketoacyl-CoA thiolase, putative, EC 2.3.1.16, 2.3.1.9
   CoA + 3alpha,7alpha-Dihydroxy-5beta-24-oxocholestanoyl-CoA -> Propionyl-CoA + Chenodeoxyglycocholoyl-CoA  (cytosol)
   Genes: CP000822_1_154 or CP000822_1_3508 or CP000822_1_369 or CP000822_1_457

31. propanal:NAD+ oxidoreductase (CoA-acylating), EC 1.2.1.87
   NAD + CoA + Propanal <-> H+ + NADH + Propionyl-CoA  (cytosol)
   Genes: CP000822_1_655

32. 3alpha,7alpha,12alpha,24-tetrahydroxy-5beta-cholestanoyl-CoA:NAD+ oxidoreductase, EC 1.1.1.35
   NAD + 3alpha,7alpha,12alpha,24-Tetrahydroxy-5beta-cholestanoyl-CoA <-> H+ + NADH + 3alpha,7alpha,12alpha-Trihydroxy-5beta-24-oxocholestanoyl-CoA  (cytosol)
   Genes: CP000822_1_155 or CP000822_1_370 or CP000822_1_722

33. 3alpha,7alpha,12alpha,24-tetrahydroxy-5beta-cholestanoyl-CoA:NAD+ oxidoreductase, EC 1.1.1.35
   NAD + (24R,25R)-3alpha,7alpha,12alpha,24-Tetrahydroxy-5beta-cholestan-26- oyl-CoA <-> H+ + NADH + 3alpha,7alpha,12alpha-Trihydroxy-5beta-24-oxocholestanoyl-CoA  (cytosol)
   Genes: CP000822_1_155 or CP000822_1_370 or CP000822_1_722

34. 4-hydroxy-2-oxopentanoate aldolase(p-xylene), EC 4.1.3.39
   Pyruvate + Propanal <-> 4-Hydroxy-2-oxohexanoate  (cytosol)
   Genes: CP000822_1_3761

35. (3S)-3-Hydroxyacyl-CoA:NAD+ oxidoreductase, EC 1.1.1.35
   NAD + (Hydroxymethylphenyl)succinyl-CoA <-> H+ + NADH + Benzoylsuccinyl-CoA  (cytosol)
   Genes: CP000822_1_155 or CP000822_1_370 or CP000822_1_722

36. (S)-3-hydroxyacyl-CoA:NAD+ oxidoreductase, EC 1.1.1.35
   H+ + NADH + 3-Oxoadipyl-CoA -> NAD + (3S)-3-Hydroxyadipyl-CoA  (cytosol)
   Genes: CP000822_1_155 or CP000822_1_370 or CP000822_1_722

37. 3-hydroxy-5-methylhex-4-enoyl-CoA:NAD+ oxidoreductase, EC 1.1.1.35
   NAD + 3-Hydroxy-5-methylhex-4-enoyl-CoA <-> H+ + NADH + 5-Methyl-3-oxo-4-hexenoyl-CoA  (cytosol)
   Genes: CP000822_1_155 or CP000822_1_370 or CP000822_1_722

38. 3-hydroxyacyl-CoA dehydrogenase (3-oxooctadecanoyl-CoA), EC 1.1.1.35
   NAD + (S)-3-Hydroxyoctadecanoyl-CoA -> H+ + NADH + 3-Oxostearoyl-CoA  (cytosol)
   Genes: CP000822_1_155 or CP000822_1_370 or CP000822_1_722

39. 3-ketoacyl-CoA thiolase, EC 2.3.1.16, 2.3.1.9
   CoA + 3-Oxostearoyl-CoA -> H+ + Acetyl-CoA + Palmitoyl-CoA  (cytosol)
   Genes: CP000822_1_154 or CP000822_1_3508 or CP000822_1_369 or CP000822_1_457

40. 3-Hydroxy-2-methylpropanoate:NAD+ oxidoreductase, EC 1.1.1.35
   NAD + (2R)-3-hydroxy-2-methylpropanoate <-> H+ + NADH + (2S)-2-methyl-3-oxopropanoate  (cytosol)
   Genes: CP000822_1_155 or CP000822_1_370 or CP000822_1_722

Subsystem: androstenedione degradation